Arginine and proline metabolism in Providencia rustigianii DSM 4541
Subsystem of AGORA 1.03 Providencia rustigianii DSM 4541, a genome-scale metabolic model of Providencia rustigianii DSM 4541. It holds 23 reactions and 52 genes.

1. trans-4-Hydroxy-L-proline 2-epimerase
   trans-4-hydroxy-L-proline <-> cis-4-Hydroxy-D-proline  (cytosol)
   Genes: 500637.6.peg.2927 or 500637.6.peg.3939

2. 5-deoxyadenosine nuclosidase
   5-Deoxyadenosine + H2O -> 5-deoxyribose + Adenine  (cytosol)

3. acetylornithine transaminase, EC 2.6.1.11
   N(2)-acetyl-L-ornithine + 2-Oxoglutarate <-> 2-acetamido-5-oxopentanoate + L-glutamate(1-)  (cytosol)
   Genes: 500637.6.peg.1375 or 500637.6.peg.4982

4. glutamate 5-kinase, EC 2.7.2.11
   ATP + L-glutamate(1-) -> ADP + L-Glutamate 5-phosphate  (cytosol)
   Genes: 500637.6.peg.299 or 500637.6.peg.6493

5. Glutamate-5-semialdehyde dehydrogenase, reversible
   L-Glutamate 5-phosphate + H+ + NADPH <-> L-Glutamate 5-semialdehyde + NADP+ + phosphate  (cytosol)
   Genes: 500637.6.peg.300 or 500637.6.peg.6492

6. ornithine transacetylase, EC 2.3.1.35
   N(2)-acetyl-L-ornithine + L-glutamate(1-) <-> N-acetyl-L-glutamate(2-) + Ornithine  (cytosol)
   Genes: 500637.6.peg.474 or 500637.6.peg.7147

7. acetylglutamate kinase, EC 2.7.2.8
   N-acetyl-L-glutamate(2-) + ATP -> N-acetyl-L-gamma-glutamyl phosphate(3-) + ADP  (cytosol)
   Genes: 500637.6.peg.472 or 500637.6.peg.7145

8. allophanate hydrolase, EC 3.5.1.54
   Allophanate + H2O + 3 H+ -> 2 CO2 + 2 Ammonium  (cytosol)
   Genes: 500637.6.peg.1730 or 500637.6.peg.5804

9. arginine decarboxylase, EC 4.1.1.19
   L-argininium(1+) + H+ -> agmatinium(2+) + CO2  (cytosol)
   Genes: 500637.6.peg.1388 or 500637.6.peg.2114 or 500637.6.peg.245 or (500637.6.peg.251 and 500637.6.peg.252) or 500637.6.peg.4969 or 500637.6.peg.6252 or (500637.6.peg.6540 and 500637.6.peg.6541) or 500637.6.peg.6546

10. agmatinase, EC 3.5.3.11
   agmatinium(2+) + H2O -> Putrescine + Urea  (cytosol)
   Genes: 500637.6.peg.2115 or 500637.6.peg.6251

11. Carbamate kinase
   ATP + CO2 + Ammonium -> ADP + Carbamoyl phosphate + 2 H+  (cytosol)
   Genes: 500637.6.peg.1225 or 500637.6.peg.5134

12. N-acetylornithine carbamoyltransferase
   N(2)-acetyl-L-ornithine + Carbamoyl phosphate -> N-Acetyl-L-citrulline + phosphate  (cytosol)
   Genes: 500637.6.peg.4756 or 500637.6.peg.676

13. L-Erythro-4-Hydroxyglutamate:2-Oxoglutarate Aminotransferase, EC 2.6.1.23
   2-Oxoglutarate + erythro-4-hydroxy-L-glutamate(1-) -> 4-hydroxy-2-oxoglutarate(2-) + L-glutamate(1-)  (cytosol)
   Genes: 500637.6.peg.2898 or 500637.6.peg.3154 or 500637.6.peg.3449 or 500637.6.peg.3791 or 500637.6.peg.3968 or 500637.6.peg.4311

14. 2-dehydro-3-deoxy-phosphogluconate aldolase, EC 4.1.3.16, 4.1.3.42
   4-hydroxy-2-oxoglutarate(2-) <-> glyoxylate + pyruvate  (cytosol)
   Genes: 500637.6.peg.2447 or 500637.6.peg.2447 or 500637.6.peg.388 or 500637.6.peg.388 or 500637.6.peg.5419 or 500637.6.peg.6702 or 500637.6.peg.6702 or 500637.6.peg.6941 or 500637.6.peg.6941 or 500637.6.peg.936

15. methylthioadenosine nucleosidase, EC 3.2.2.16, 3.2.2.9
   5-Methylthioadenosine + H2O -> 5-Methylthio-D-ribose + Adenine  (cytosol)
   Genes: 500637.6.peg.2000 or 500637.6.peg.6366

16. L-ProlineNADP+ 5-oxidoreductase
   NADP+ + L-proline <-> 1-Pyrroline-5-carboxylate + 2 H+ + NADPH  (cytosol)
   Genes: 500637.6.peg.267 or 500637.6.peg.6525

17. L-ProlineNAD+ 5-Oxidoreductase, EC 1.5.1.2, 1.5.99.8
   NAD+ + L-proline -> 1-Pyrroline-5-carboxylate + 2 H+ + NADH  (cytosol)
   Genes: 500637.6.peg.267 or 500637.6.peg.6525

18. Proline Dehydrogenase, EC 1.5.-.-, 1.5.99.8
   FAD + L-proline -> 1-Pyrroline-5-carboxylate + FADH2 + H+  (cytosol)
   Genes: 500637.6.peg.3513 or 500637.6.peg.4247

19. Proline dehydrogenase (trans-4-Hydroxy-L-proline)
   trans-4-hydroxy-L-proline + FAD <-> L-1-Pyrroline-3-hydroxy-5-carboxylate + FADH2 + H+  (cytosol)
   Genes: 500637.6.peg.3513 or 500637.6.peg.4247

20. Glutathionylspermidine amidase, EC 3.5.1.-, 3.5.1.78
   Glutathionylspermidine + H2O -> Reduced glutathione + Spermidine  (cytosol)
   Genes: 500637.6.peg.3203 or 500637.6.peg.3744

21. Glutathionylspermidine synthetase, EC 6.3.1.8, 6.3.1.9
   ATP + Reduced glutathione + Spermidine -> ADP + Glutathionylspermidine + H+ + phosphate  (cytosol)
   Genes: 500637.6.peg.3203 or 500637.6.peg.3744

22. Spermidine acetyltransferase, EC 2.3.1.57
   Acetyl-CoA + Spermidine -> N(1)-acetylspermidinium(2+) + CoA + H+  (cytosol)
   Genes: 500637.6.peg.1892 or 500637.6.peg.5659

23. Spermidine acetyltransferase (N8), EC 2.3.1.57, 2.6.1.29
   Acetyl-CoA + Spermidine -> CoA + H+ + N(8)-acetylspermidinium(2+)  (cytosol)
   Genes: 500637.6.peg.1892 or 500637.6.peg.5659